One subsystem of Path2Models BMID000000141256, a genome-scale metabolic model of Burkholderia sp. CCGE1001: 1 reaction and 4 genes.
The model assigns no subsystems; reactions are grouped by the KEGG pathway of their KEGG reaction, so a group may be only a fragment of its pathway. Arrows are two-way because the pipeline did not curate directions.

1. Acetyl-CoA:carbon-dioxide ligase (ADP-forming), EC 6.4.1.2
   H(+) + malonyl-CoA(5-) + ADP + phosphate ⇌ acetyl-CoA(4-) + ATP + bicarbonate  (intracellular)
   Genes: BC1001_2222 or BC1001_3065 or BC1001_3066 or BC1001_4907

Genes: BC1001_2222, BC1001_3065, BC1001_3066, BC1001_4907

Subsystem: Tetracycline biosynthesis